SRR9219823.asm1 (Gibbons-Lab/2021_microbiome_course_data), a genome-scale metabolic model of an organism or community that the file does not name: subsystems with one or two reactions
The model file names no subsystems; reactions are grouped by the subsystem or pathway that their identifiers have in BiGG, VMH, KEGG or MetaCyc, so a group may be only a fragment of its pathway.

1 2 Propanediol Catabolism
- (R)-Propane-1,2-diol -> H2O + Propanal in the cytosol. R Propane 1 2 diol dehydratase, encoded by k141_39_90 and k141_39_91 and k141_39_92 and k141_39_93 and k141_39_94.
- Coenzyme A + Nicotinamide adenine dinucleotide + Propanal -> H+ + Nicotinamide adenine dinucleotide - reduced + Propanoyl-CoA in the cytosol. Methylmalonate-semialdehyde dehydrogenase (propanol) (EC 1.2.1.87), encoded by k141_104_90 or k141_39_101 or k141_82_101.

Alternate Carbon
- H+ + L-Lactaldehyde + Nicotinamide adenine dinucleotide phosphate - reduced <-> 1,3-Propanediol + Nicotinamide adenine dinucleotide phosphate in the cytosol. 1,3-propanediol dehydrogenase, encoded by k141_133_32.
- D-Mannose <-> D-Glucose in the cytosol. Manose epimerase, encoded by k141_43_27.

Pantothenate and CoA biosynthesis
- 2-Dehydropantoate <-> 3-Methyl-2-oxobutanoate + Formaldehyde in the cytosol. 2-dehydropantoate formaldehyde-lyase (3-methyl-2-oxobutanoate-forming) (EC 2.1.2.11, 4.1.2.12), encoded by k141_47_6.
- Beta-Alanine + ATP + (R)-Pantoate -> AMP + H+ + (R)-Pantothenate + Diphosphate in the cytosol. Pantoate---beta-alanine ligase (EC 6.3.2.1), encoded by k141_47_7.

Ubiquinone and other terpenoid-quinone biosynthesis
- 2-Oxoglutarate + H+ + Isochorismate <-> 2-Succinyl-6-hydroxy-2,4-cyclohexadiene-1-carboxylate + CO2 + Pyruvate in the cytosol. 2 succinyl 6 hydroxy 2 4 cyclohexadiene 1 carboxylate synthase (EC 2.2.1.9, 2.5.1.64, 4.1.1.71, 4.1.3.-, 4.2.99.20), encoded by k141_145_11.
- All-trans-Heptaprenyl diphosphate + Isopentenyl diphosphate -> All-trans-Octaprenyl diphosphate + Diphosphate in the cytosol. R05611, encoded by k141_136_141.

Alanine, aspartate and glutamate metabolism
- 2-Oxoglutarate + Beta-Alanine <-> L-Glutamate + Malonate semialdehyde in the cytosol. 3-Aminopropanoate 2-oxoglutarate aminotransferase, encoded by k141_130_36 or k141_41_188.

Benzoate degradation
- Coenzyme A + 3-Oxoadipyl-CoA -> Acetyl-CoA + Succinyl-CoA in the cytosol. 3-oxoadipyl-CoA thiolase (EC 2.3.1.16, 2.3.1.174), encoded by k141_41_11 or k141_4_11.
- 4-Carboxymuconolactone + H+ -> 5-Oxo-4,5-dihydrofuran-2-acetate + CO2 in the cytosol. 4 carboxymuconolactone decarboxylase (EC 4.1.1.44), encoded by k141_94_15.

Urea cycle and metabolism of amino groups
- 4-Aminobutanal + H2O + Nicotinamide adenine dinucleotide phosphate <-> 4-Aminobutanoate + 2 H+ + Nicotinamide adenine dinucleotide phosphate - reduced in the cytosol. 4-Aminobutyraldehyde:NAD+ oxidoreductase (EC 1.2.1.3), encoded by k141_40_53.

Cofactor and Prosthetic Group Biosynthesis, Thiamine Metabolism
- 4-Hydroxy-benzyl alcohol + Nicotinamide adenine dinucleotide <-> 4-Hydroxybenzaldehyde + H+ + Nicotinamide adenine dinucleotide - reduced in the cytosol. 4 hydroxy benzyl alcohol dehydrogenase, no gene assigned.

penicillin breakdown
- 6 Aminopenicillanic acid [extracellular space] <-> 6 Aminopenicillanic acid [periplasm]. 6 aminopenicillanic acid transport via outer membrane porin, encoded by k141_102_165 or k141_112_8 or k141_77_5 or k141_82_21.
- Penicillin G C16H18N2O4S [extracellular space] <-> Penicillin G C16H18N2O4S [periplasm]. Penicillin transport via outer membrane porin, encoded by k141_102_165 or k141_112_8 or k141_77_5 or k141_82_21.

PHB byosynthesis
- Acetoacetyl-CoA + H+ + Nicotinamide adenine dinucleotide phosphate - reduced <-> (R)-3-Hydroxybutyryl-CoA + Nicotinamide adenine dinucleotide phosphate in the cytosol. Acetoacetyl CoA reductase (EC 1.1.1.36), encoded by k141_76_111.

Aminosugars metabolism
- N-Acetyl-D-glucosamine 6-phosphate <-> N-Acetyl-D-glucosamine 1-phosphate in the cytosol. Phosphoacetylglucosamine mutase (EC 5.4.2.3), encoded by k141_136_130.

Amino acid metabolism: Valine, Leucine and Isoleucine biosynthesis
- 2-(alpha-Hydroxyethyl)thiamine diphosphate + Pyruvate -> (S)-2-Acetolactate + Thiamine diphosphate in the cytosol. Acetolactate synthase (step 2), encoded by k141_47_27 or k141_47_60 or k141_47_61.

Alternate Carbon, Butanediol Metabolism
- R Acetoin + Coenzyme A + Nicotinamide adenine dinucleotide -> Acetaldehyde + Acetyl-CoA + H+ + Nicotinamide adenine dinucleotide - reduced in the cytosol. Acetoin dehydrogenase, encoded by k141_157_110 or k141_47_25.

Vitamins & Cofactor Biosynthesis
- Adenosyl cobinamide + H2O <-> Adenosyl-cobyric acid + 1-Aminopropan-2-ol in the cytosol. MNXR85327 (EC 3.5.1.90), no gene assigned.

Coenzymes and prosthetic groups
- 5-amino-1-(5-phospho-D-ribosyl)imidazole + H2O -> 4-Amino-5-hydroxymethyl-2-methylpyrimidine + Glycolaldehyde + 0.5 O2 + Phosphate in the cytosol. 4 amino 5 hydroxymethyl 2 methylpyrimidine synthetase, encoded by k141_140_13.
- Dethiobiotin + 2 Sulfur -> Biotin + Hydrogen sulfide in the cytosol. Biotin synthase (EC 2.8.1.6), encoded by k141_77_206.

IMP Biosynthesis
- 5-amino-1-(5-phospho-D-ribosyl)imidazole + CO2 <-> 5-amino-1-(5-phospho-D-ribosyl)imidazole-4-carboxylate + H+ in the cytosol. Phosphoribosylaminoimidazole carboxylase (EC 4.1.1.21), encoded by k141_72_47 or (k141_72_47 and k141_72_48).

Stickland Reaction
- (S)-3-Methyl-2-oxopentanoate + L-Glutamate <-> 2-Oxoglutarate + L-Isoleucine in the cytosol. Branched-chain-amino-acid transaminase, encoded by k141_86_6.
- 2-Oxoglutarate + D-Alanine <-> D-Glutamate + Pyruvate in the cytosol. D-alanine transaminase (EC 2.6.1.21), encoded by k141_59_72 or k141_86_6.

Ubiquinone Biosynthesis
- 2-Demethylmenaquinone 8 + S-Adenosyl-L-methionine + H+ -> S-Adenosyl-L-homocysteine + Menaquinol 8 in the cytosol. S-adenosylmethione:2-demthylmenaquinone methyltransferase (menaquinone 8), encoded by k141_86_69.

beta-Alanine metabolism
- L-Carnosine + H2O -> Beta-Alanine + L-Histidine in the cytosol. Nalpha-(beta-alanyl)-L-histidine hydrolase IR, encoded by k141_82_17.
- Beta-Alanine + Pyruvate <-> L-Alanine + Malonate semialdehyde in the cytosol. B alanine pyruvate aminotransferase (EC 2.6.1.18), encoded by k141_77_207.

Cofactor and Prosthetic Group Biosynthesis, Pantothenate and CoA Biosynthesis
- ATP + H+ + Pantetheine 4'-phosphate -> Dephospho-CoA + Diphosphate in the cytosol. ATP:pantetheine-4'-phosphate adenylyltransferase (EC 2.7.7.3), encoded by k141_62_38.

Urea cycle/amino group metabolism
- L-Arginine + H2O -> Ornithine + Urea in the cytosol. Arginase (EC 3.5.3.1), encoded by k141_149_33.

ARG transport
- L-Arginine [extracellular space] + Ornithine [cytosol] <-> L-Arginine [cytosol] + Ornithine [extracellular space]. Arginine/ornithine antiporter, encoded by k141_94_92.

Alternate Carbon and Nitrogen source, Ectoine Metabolism
- L-2,4-Diaminobutanoate + 2-Oxoglutarate + H+ <-> L-Aspartate 4-semialdehyde + L-Glutamate in the cytosol. DABA aminotransferase, encoded by k141_130_36.
- L-Aspartate 4-semialdehyde + H2O + Nicotinamide adenine dinucleotide phosphate -> L-Aspartate + 2 H+ + Nicotinamide adenine dinucleotide phosphate - reduced in the cytosol. L aspartate semialdehyde dehydrogenase  NADP, encoded by k141_41_189.

ROS Detoxification
- 2 Hydrogen peroxide -> 2 H2O + O2 in the cytosol. Catalase (EC 1.11.1.21, 1.11.1.6), encoded by k141_158_167 or k141_53_25.
- 2 H+ + 2 Superoxide anion -> Hydrogen peroxide + O2 in the cytosol. Superoxide dismutase (EC 1.15.1.1), encoded by k141_43_60 or k141_94_144.

Glycerolipid Synthesis
- CDP-Diacylglycerol Hp specific + H2O -> CMP + 2 H+ + Phosphatidic acid Hp specific in the cytosol. CDAPPA HP (EC 3.6.1.26), encoded by k141_43_70.
- CTP + H+ + Phosphatidic acid Hp specific <-> CDP-Diacylglycerol Hp specific + Diphosphate in the cytosol. DASYN HP (EC 2.7.7.41), encoded by k141_83_35.

Carbon metabolism
- Carbon monoxide + 2 Oxidized ferredoxin + H2O <-> CO2 + 2 Reduced ferredoxin + 2 H+ in the cytosol. MNXR26399, encoded by k141_46_30 and k141_46_32.

Sulfite metabolism
- Hydrogen cyanide + Thiosulfate -> H+ + Sulfite + Thiocyanate in the cytosol. Cyanide sulfurtransferase (EC 2.8.1.1), encoded by k141_104_162 or k141_140_108 or k141_158_142 or k141_41_182.
- Mercaptopyruvate + Sulfite -> Pyruvate + Thiosulfate in the cytosol. 3-Mercaptopyruvate:Cyanide Sulfurtransferase, encoded by k141_158_142.

Aromatic Compounds Degradation, Phenylacetyl CoA Catabolom
- 2 Ferricytochrome c C42H52FeN8O6S2 [cytosol] + Reduced pyrroloquinoline-quinone [periplasm] -> 2 Ferrocytochrome c C42H53FeN8O6S2 [cytosol] + Pyrroloquinoline-quinone [periplasm]. Cytochrome c reductase  pqq dependent, no gene assigned.
- Phenylethyl alcohol + Pyrroloquinoline-quinone + H+ -> Phenylacetaldehyde + Reduced pyrroloquinoline-quinone in the periplasm. PhenylethylalcoholPQQ oxidoreductase, encoded by k141_47_17.

UTP/CTP de novo Synthesis
- (S)-Dihydroorotate + Menaquinone 6 -> Menaquinol 6 + Orotate in the cytosol. DHORD3 (EC 1.3.3.1), encoded by k141_153_7.

Phenylacetyl-CoA pathway
- 1,2-Dihydroxy-1,2-dihydrophenylacetyl-CoA + Coenzyme A + 2 H2O -> (3S)-3-Hydroxyadipyl-CoA + Acetyl-CoA + Hydrogen + H+ in the cytosol. 1,2-Dihydroxy-1,2-dihydrophenylacetyl-CoA Hydratase/Isomerase/Ketothiolase complex, encoded by k141_4_1 and k141_4_11 and k141_4_8.
- (3S)-3-Hydroxyadipyl-CoA -> Hydrogen + 3-Oxoadipyl-CoA in the cytosol. 3-hydroxyadipyl-CoA dehydrogenase, encoded by k141_4_7 and k141_4_9.

Alternate Carbon, Ascorbate and Aldarate Metabolism
- 2,5-diketo-D-gluconate + H+ + Nicotinamide adenine dinucleotide phosphate - reduced -> 2-Dehydro-D-gluconate + Nicotinamide adenine dinucleotide phosphate in the cytosol. 2 5 diketo D gluconate reductase, encoded by k141_79_2.

Methionine Salvage
- 2,3-diketo-5-methylthio-1-phosphopentane + H2O -> 1,2-Dihydroxy-5-(methylthio)pent-1-en-3-one + Phosphate in the cytosol. Enolase-phosphatase E1 (EC 3.1.3.77), no gene assigned.

Methane metabolism
- Formate + Nicotinamide adenine dinucleotide -> CO2 + Nicotinamide adenine dinucleotide - reduced in the cytosol. Formate dehydrogenase (EC 1.2.1.2), encoded by k141_104_124 or k141_116_59 or k141_76_183 or k141_82_59 or k141_94_75 or k141_94_9 or (k141_43_50 and k141_94_9) or (k141_43_45 and k141_43_46 and k141_43_47 and k141_43_48).

Photosynthesis
- 2 Reduced ferredoxin + H+ + Nicotinamide adenine dinucleotide phosphate <-> 2 Oxidized ferredoxin + Nicotinamide adenine dinucleotide phosphate - reduced in the cytosol. Ferredoxin---NADP+ reductase (EC 1.18.1.2), encoded by k141_157_108 or (k141_153_9 and k141_157_108).

Cholesterol metabolism
- Farnesyl diphosphate + Isopentenyl diphosphate -> Geranylgeranyl diphosphate + Diphosphate in the cytosol. Farnesyltranstransferase (EC 2.5.1.29), encoded by k141_136_141 or k141_29_78 or k141_83_33.

Putative Transporters
- D-Glucarate [extracellular space] + H+ [extracellular space] -> D-Glucarate [cytosol] + H+ [cytosol]. D-glucarate transport via proton symport, reversible, encoded by k141_41_65.
- 4-Aminobutanoate [cytosol] + L-Glutamate [extracellular space] <-> 4-Aminobutanoate [extracellular space] + L-Glutamate [cytosol]. 4-aminobutyrate/glutamate antiport, encoded by k141_45_2.

Glucan Metabolism
- Beta-1,3/1,4-glucan (Barley, n=4, Glc beta1->3,4 Glc) + 3 H2O -> 4 D-Glucose in the cytosol. Glucan hydrolysis by beta-1,4- and beta-1,3 glucosidase, encoded by k141_102_78.
- Beta-1,3/1,4-glucan (Barley, n=6, Glc beta1->3,4 Glc) + 5 H2O -> 6 D-Glucose in the cytosol. Glucan hydrolysis by beta-1,4- and beta-1,3 glucosidase, encoded by k141_102_78.

Calvin cycle/Pentose phosphate pathway
- (R)-S-Lactoylglutathione <-> Reduced glutathione + Methylglyoxal in the cytosol. Glyoxalase I; Ni-dependent (EC 4.4.1.5), encoded by k141_94_139.

Hydrogen production
- H+ + Nicotinamide adenine dinucleotide phosphate - reduced <-> Hydrogen + Nicotinamide adenine dinucleotide phosphate in the cytosol. Bidirectional [NiFe] Hydrogenase (EC 1.12.1.3, 1.12.1.5), encoded by k141_20_11 and k141_59_7.

Teichoic acid biosynthesis
- All trans Hexaprenyl diphosphate + Isopentenyl diphosphate -> All-trans-Heptaprenyl diphosphate + Diphosphate in the cytosol. Trans-hexaprenyltranstransferase (EC 2.5.1.-), encoded by k141_136_141.

Citrate cycle (TCA cycle)
- Isocitrate + Nicotinamide adenine dinucleotide <-> 2-Oxoglutarate + CO2 + Nicotinamide adenine dinucleotide - reduced in the cytosol. Isocitrate dehydrogenase (NAD) (EC 1.1.1.286, 1.1.1.41), encoded by k141_135_89.

Fatty acid elongation
- Acetyl-CoA + 20 H+ + 7 Malonyl CoA + 14 Nicotinamide adenine dinucleotide phosphate - reduced -> 7 CO2 + 8 Coenzyme A + 6 H2O + Hexadecanoate (n-C16:0) + 14 Nicotinamide adenine dinucleotide phosphate in the cytosol. B-ketoacyl synthetase (palmitate, n-C16:0) (EC 2.3.1.41, 2.3.1.85), encoded by (k141_135_41 and k141_135_45) or (k141_130_18 and k141_135_42 and k141_135_43 and k141_135_45) or (k141_135_41 and k141_135_42 and k141_135_43 and k141_135_45 and k141_83_40 and k141_94_106).

Laminarine Metabolism
- H2O + Laminaribiose -> 2 D-Glucose in the cytosol. Laminaribiase, encoded by k141_102_78.

Membrane Metabolism
- ATP + (R)-3-Hydroxybutanoate + 2 L-Lysine + 2 Nicotinamide adenine dinucleotide phosphate + 3.5 O2 + Octanoyl-CoA (n-C8:0CoA) + Salicylate + L-Serine -> ADP + Carboxymycobactin T (R=8 carbon, final carbon is carboxyl group) + CO2 + Coenzyme A + 5 H2O + 2 H+ + 2 Nicotinamide adenine dinucleotide phosphate - reduced + Phosphate in the cytosol. MCBTS3, encoded by k141_157_31 and k141_157_39.

Cofactor and Prosthetic Group Biosynthesis, Terpenoid backbone biosynthesis
- 2-C-methyl-D-erythritol 4-phosphate + CTP + H+ -> 4-(cytidine 5'-diphospho)-2-C-methyl-D-erythritol + Diphosphate in the cytosol. 2-C-methyl-D-erythritol 4-phosphate cytidylyltransferase, encoded by k141_41_106.

Inositol Metabolism
- Coenzyme A + Malonate semialdehyde + Nicotinamide adenine dinucleotide -> Acetyl-CoA + CO2 + Nicotinamide adenine dinucleotide - reduced in the cytosol. Methylmalonate-semialdehyde dehydrogenase (malonic semialdehyde) (EC 1.2.1.18, 1.2.1.27), encoded by k141_104_90.

Mannitol Metabolism
- D-Mannitol + Nicotinamide adenine dinucleotide -> D-Fructose + H+ + Nicotinamide adenine dinucleotide - reduced in the cytosol. Mannitol dehydrogenase (fructose) (EC 1.1.1.11, 1.1.1.67), encoded by k141_76_189.
- D-Mannitol + Nicotinamide adenine dinucleotide <-> H+ + D-Mannose + Nicotinamide adenine dinucleotide - reduced in the cytosol. Mannitol dehydrogenase (EC 1.1.1.255), encoded by k141_76_189.

Cofactor biosynthesis: Folate biosynthesis
- 2 H+ + 5,10-Methylenetetrahydrofolate + Nicotinamide adenine dinucleotide phosphate - reduced -> 5-Methyltetrahydrofolate + Nicotinamide adenine dinucleotide phosphate in the cytosol. 5, 10 methylenetetrahydrofolate reductase NADPH (EC 1.5.1.20), encoded by k141_116_127.

Nitrite metabolism
- Reduced ferredoxin + 2 H+ + Nitrate -> Oxidized ferredoxin + H2O + Nitrite in the cytosol. NAR_syn_2, encoded by k141_94_75.
- Nitrate + Reduced thioredoxin -> H2O + Nitrite + Oxidized thioredoxin in the cytosol. NTRARz, encoded by k141_157_51.

Other
- H+ + Ammonia <-> Ammonium in the cytosol. Ammomnium proton dissociation, spontaneous (no gene).

NO3 transport
- Nitrate [extracellular space] <-> Nitrate [cytosol]. Nitrate transport, extracellular, encoded by k141_19_5 or k141_76_178.

Biomass and maintenance functions
- ATP + H2O -> ADP + H+ + Phosphate in the cytosol. Nucleoside-triphosphatase (ATP) (EC 3.6.1.15, 3.6.1.3, 3.6.1.5, 3.6.1.8, 3.6.3.1, 3.6.3.10, 3.6.3.11, 3.6.3.12, 3.6.3.14, 3.6.3.15, 3.6.3.16, 3.6.3.17, 3.6.3.18, 3.6.3.19, 3.6.3.2, 3.6.3.20, 3.6.3.21, 3.6.3.22, 3.6.3.23, 3.6.3.24, 3.6.3.25, 3.6.3.26, 3.6.3.27, 3.6.3.28, 3.6.3.29, 3.6.3.3, 3.6.3.30, 3.6.3.31, 3.6.3.32, 3.6.3.33, 3.6.3.34, 3.6.3.35, 3.6.3.36, 3.6.3.37, 3.6.3.38, 3.6.3.39, 3.6.3.4, 3.6.3.40, 3.6.3.41, 3.6.3.42, 3.6.3.43, 3.6.3.44, 3.6.3.46, 3.6.3.47, 3.6.3.48, 3.6.3.49, 3.6.3.5, 3.6.3.50, 3.6.3.51, 3.6.3.52, 3.6.3.53, 3.6.3.54, 3.6.3.6, 3.6.3.7, 3.6.3.8, 3.6.3.9, 3.6.4.1, 3.6.4.10, 3.6.4.11, 3.6.4.12, 3.6.4.13, 3.6.4.2, 3.6.4.3, 3.6.4.4, 3.6.4.5, 3.6.4.6, 3.6.4.7, 3.6.4.8, 3.6.4.9), encoded by k141_47_123 or k141_76_28.
- ATP + H2O -> ADP + H+ + Phosphate in the cytosol. ATP maintenance requirement (EC 3.6.1.15, 3.6.1.3, 3.6.1.5), no gene assigned.

Porphyrin and chlorophyll metabolism
- Dihydrosirohydrochlorin + Nicotinamide adenine dinucleotide phosphate -> H+ + Nicotinamide adenine dinucleotide phosphate - reduced + Sirohydrochlorin in the cytosol. PC2DHG, encoded by k141_140_57.

Gluconeogenesis
- H+ + Lipoamide + Pyruvate -> S-Acetyldihydrolipoamide + CO2 in the cytosol. Pyruvate dehydrogenase (lipoamide) (EC 1.2.4.1), encoded by k141_47_27 or (k141_104_22 and k141_47_27) or (k141_104_22 and k141_47_27 and k141_82_52).
- S-Acetyldihydrolipoamide + Coenzyme A <-> Acetyl-CoA + Dihydrolipoamide in the cytosol. Pyruvate dehydrogenase (dihydrolipoamide) reversible (EC 2.3.1.12, 2.3.1.168), encoded by k141_104_22 or k141_47_26.

Pyruvate metabolism/TCA Reactions
- Bicarbonate + Phosphoenolpyruvate -> Oxaloacetate + Phosphate in the cytosol. Phosphoenolpyruvate carboxylase, encoded by k141_53_12.

Glyoxylate Biosynthesis
- L 1 Pyrroline 3 hydroxy 5 carboxylate + H2O + H+ <-> L 4 Hydroxyglutamate semialdehyde in the cytosol. PHCHGS, no gene assigned.

Aromatic Compounds Degradation, Homogentisate pathway
- O2 + L-Phenylalanine + Tetrahydromonapterin -> Dihydromonapterin + H2O + L-Tyrosine in the cytosol. L Phenylalanine tetrahydrobiopterinoxygen oxidoreductase  Tetrahydromonapterin, no gene assigned.

Phosphonate and phosphate metabolism
- H2O + Nicotinamide adenine dinucleotide + Phosphonate <-> 3 H+ + Nicotinamide adenine dinucleotide - reduced + Phosphate in the cytosol. PHNO, encoded by k141_116_43 or k141_116_44.

CoA Biosynthesis
- D-4'-Phosphopantothenate + ATP + L-Cysteine -> N-((R)-4-Phosphopantothenoyl)-L-cysteine + AMP + H+ + Diphosphate in the cytosol. 4'-Phosphopantothenate:L-cysteine ligase (EC 6.3.2.5), encoded by k141_62_43.

Translation
- Alpha-D-Ribose 5-phosphate + Uracil -> H2O + Pseudouridine 5 phosphate in the cytosol. Pseudouridylate synthase, encoded by k141_135_36 or k141_9_26.

Vitamin B6 metabolism
- O2 + Pyridoxine -> Hydrogen peroxide + Pyridoxal in the cytosol. Pyridoxine oxidase (EC 1.1.3.12, 1.4.3.5), encoded by k141_82_58.
- H+ + Nicotinamide adenine dinucleotide phosphate - reduced + Pyridoxal -> Nicotinamide adenine dinucleotide phosphate + Pyridoxine in the cytosol. Pyridoxine:NADP+ 4-oxidoreductase (EC 1.1.1.65), encoded by k141_158_129 or k141_29_80.

Raffinose Metabolism
- H2O + Raffinose -> D-Fructose + Melibiose in the cytosol. Raffinose hydrolyzing enzyme (EC 3.2.1.26), encoded by k141_59_73.

superoxide radicals degradation
- 2 H+ + 2 Superoxide anion -> Hydrogen peroxide + O2 in the periplasm. Superoxide dismutase (EC 1.15.1.1), encoded by k141_94_134.

FUM transport
- Fumarate [extracellular space] + Succinate [cytosol] <-> Fumarate [cytosol] + Succinate [extracellular space]. Succinate:fumarate antiporter, encoded by k141_76_5.

Sulfur Cysteine and methionine metabolism
- 6 Reduced ferredoxin + 8 H+ + Sulfite -> 6 Oxidized ferredoxin + 3 H2O + Hydrogen sulfide in the cytosol. Ferredoxin-sulfite reductase (EC 1.8.7.1), encoded by k141_41_89.

Aminosugar metabolism
- H2O + UDP-N-acetyl-D-glucosamine <-> N-Acetyl-D-mannosamine + H+ + UDP in the cytosol. UDP-N-acetyl-D-glucosamine 2-epimerase (Hydrolysis) (EC 3.2.1.183, 5.1.3.14, 5.1.3.7), encoded by k141_164_26 or k141_86_21.
- UDP-N-acetyl-D-glucosamine <-> UDP-N-acetyl-D-galactosamine in the cytosol. UDP-N-acetylglucosamine 4-epimerase (EC 5.1.3.2, 5.1.3.7), encoded by k141_164_26 or k141_77_222.

UREA CYCLE
- H2O + 2 H+ + Urea -> CO2 + 2 Ammonium in the cytosol. Urease (EC 3.5.1.5), encoded by k141_41_126.